Path2Models BMID000000141840: Tyrosine metabolism
Organism: Thermofilum pendens (strain Hrk 5)
5 reactions and 8 genes.
The model assigns no subsystems; reactions are grouped by the KEGG pathway of their KEGG reaction, so a group may be only a fragment of its pathway. Arrows are two-way because the pipeline did not curate directions.

1. L-tyrosine:2-oxoglutarate aminotransferase (MNXR32524_i), EC 2.6.1.1, 2.6.1.5, 2.6.1.57, 2.6.1.9
   2-oxoglutarate + L-tyrosine zwitterion <-> 3-(4-hydroxyphenyl)pyruvate + L-glutamate  (intracellular)
   Genes: TPEN_RS00410 or TPEN_RS01270 or TPEN_RS07255 or TPEN_RS08495

2. L-Tyrosine:oxygen oxidoreductase (deaminating) (MNXR14134_i), EC 1.4.3.2
   H(+) + H2O + dioxygen + L-tyrosine zwitterion <-> H(+) + NH4(+) + 3-(4-hydroxyphenyl)pyruvate + hydrogen peroxide  (intracellular)
   Genes: TPEN_RS00410 or TPEN_RS01270 or TPEN_RS07255 or TPEN_RS08495

3. L-tyrosine:pyruvate aminotransferase (MNXR18726_i), EC 2.6.1.58
   pyruvate + L-tyrosine zwitterion <-> 3-(4-hydroxyphenyl)pyruvate + L-alanine zwitterion  (intracellular)
   Genes: TPEN_RS00410 or TPEN_RS01270 or TPEN_RS07255 or TPEN_RS08495

4. 3,4-dihydroxyphenylethyleneglycol:NAD+ oxidoreductase (MNXR111_i), EC 1.1.1.1
   3,4-dihydroxyphenylethyleneglycol + NAD(+) <-> H(+) + NADH(2-) + 3,4-dihydroxymandelaldehyde  (intracellular)
   Genes: TPEN_RS05190 or TPEN_RS07760 or MetaCyc_GHSG_872_MONOMER or MetaCyc_GHSG_1572_MONOMER

5. 4-Hydroxyphenylethanol:NAD+ oxidoreductase (MNXR15629_i), EC 1.1.1.1, 1.1.1.90
   H(+) + NADH(2-) + (4-hydroxyphenyl)acetaldehyde <-> 2-(4-hydroxyphenyl)ethanol + NAD(+)  (intracellular)
   Genes: MetaCyc_GHSG_872_MONOMER or MetaCyc_GHSG_1572_MONOMER